One subsystem of 1167 (emmaatlls/git_repository_emma), a genome-scale metabolic model of an organism or community that the file does not name: 26 reactions and 6 genes.
The model file names no subsystems; reactions are grouped by the subsystem or pathway that their identifiers have in BiGG, VMH, KEGG or MetaCyc, so a group may be only a fragment of its pathway.

- O-Acetyl-L-serine + Reduced thioredoxin + Thiosulfate => Acetate + L-Cysteine + Sulfite + Oxidized thioredoxin + H+ in the cytosol. O3-Acetyl-L-serine acetate-lyase (adding hydrogen sulfide), encoded by BDLOJB_00915.
- Gly-Cys + H2O <=> L-Cysteine + Glycine + H+ in the cytosol. Gly-Cys aminopeptidase, encoded by BDLOJB_02175.
- Gly asn L + H2O <=> L-Asparagine + Glycine in the cytosol. Aminopeptidase, encoded by BDLOJB_02175.
- Gly asp L + H2O <=> L-Aspartate + Glycine in the cytosol. Aminopeptidase, encoded by BDLOJB_02175.
- Ala L asp L + H2O <=> L-Alanine + L-Aspartate in the cytosol. Aminopeptidase, encoded by BDLOJB_02175.
- L-Alanine + H2O + NAD+ => H+ + NADH + Ammonium + Pyruvate in the cytosol. L-alanine dehydrogenase (EC 1.4.1.1), encoded by BDLOJB_01406 or BDLOJB_04882.
- Ala-Gln + H2O <=> L-Alanine + L-Glutamine in the cytosol. Aminopeptidase, encoded by BDLOJB_02175.
- H2O + H+ + Met L ala L C8H16N2O3S <=> L-Alanine + L-Methionine in the cytosol. Aminopeptidase, encoded by BDLOJB_02175.
- Ala-L-Thr-L + H2O <=> L-Alanine + L-Threonine in the cytosol. Aminopeptidase, encoded by BDLOJB_02175.
- L-alanylglycine + H2O <=> L-Alanine + Glycine in the cytosol. Aminopeptidase, encoded by BDLOJB_02175.
- Ala L glu L + H2O <=> L-Alanine + L-Glutamate in the cytosol. Aminopeptidase, encoded by BDLOJB_02175.
- Ala-Leu + H2O <=> L-Alanine + L-Leucine in the cytosol. Aminopeptidase, encoded by BDLOJB_02175.
- Ala-His + H2O <=> L-Alanine + L-Histidine in the cytosol. Aminopeptidase, encoded by BDLOJB_02175.
- Gly-Leu + H2O <=> Glycine + L-Leucine + H+ in the cytosol. Gly-Leu aminopeptidase, encoded by BDLOJB_02175.
- Gly-Gln + H2O <=> L-Glutamine + Glycine in the cytosol. Aminopeptidase, encoded by BDLOJB_02175.
- 2 ATP + L-Glutamine + H2O + Bicarbonate => 2 ADP + Carbamoyl phosphate + L-Glutamate + 2 H+ + Phosphate in the cytosol. Carbamoyl-phosphate synthase (glutamine-hydrolysing), encoded by BDLOJB_01504.
- Gly glu L + H2O <=> L-Glutamate + Glycine in the cytosol. Aminopeptidase, encoded by BDLOJB_02175.
- Gly-Met + H2O <=> Glycine + L-Methionine in the cytosol. Aminopeptidase, encoded by BDLOJB_02175.
- Gly-Phe + H2O <=> Glycine + L-Phenylalanine + H+ in the cytosol. Gly-Phe aminopeptidase, encoded by BDLOJB_02175.
- Gly-Tyr + H2O <=> Glycine + L-Tyrosine + H+ in the cytosol. Gly-Try aminopeptidase, encoded by BDLOJB_02175.
- H2O + L-Threonine O-3-phosphate <=> Phosphate + L-Threonine in the cytosol. Phospho-threonine phosphatase, no gene assigned.
- L-Aspartate + ATP + L-Citrulline => AMP + N(omega)-(L-Arginino)succinate + Diphosphate + H+ in the cytosol. Argininosuccinate synthase, reversible, encoded by BDLOJB_04449.
- Gly pro L C7H12N2O3 + H2O => Glycine + H+ + L-Proline in the cytosol. Aminopeptidase, encoded by BDLOJB_02175.
- H2O + Lysine-glutamine-glycine tripeptide => L-Glutamate + Glycine + L-Lysine in the cytosol. Aminopeptidase, encoded by BDLOJB_02175.
- Glycine-glycine-glutamine tripeptide + H2O => L-Glutamine + 2 Glycine in the cytosol. Aminopeptidase, encoded by BDLOJB_02175.
- H2O + Serine-glutamine-glycine tripeptide => L-Glutamate + Glycine + L-Serine in the cytosol. Aminopeptidase, encoded by BDLOJB_02175.

Genes: BDLOJB_00915, BDLOJB_01406, BDLOJB_04882, BDLOJB_02175, BDLOJB_04449, BDLOJB_01504

Subsystem: Amino Acid Metabolism